Sulfur metabolism in Mycobacterium intermedium
Subsystem of 28445.10 (emmamglass/ProbioticsAndWomensHealth), a genome-scale metabolic model of Mycobacterium intermedium. It holds 9 reactions and 33 genes.
The model file names no subsystems; reactions are grouped by the subsystem or pathway that their identifiers have in BiGG, VMH, KEGG or MetaCyc, so a group may be only a fragment of its pathway.
Gene identifiers with a prefix, such as mcab:HXZ27_26585, appear to be sequence matches in KEGG and can belong to other species.

1. alkanesulfonate, reduced-FMN:oxygen oxidoreductase, EC 1.14.14.5
   Alkanesulfonate + FMNH2 + O2 ⇌ FMN + Sulfite + RCHO + H2O  (cytosol)
   Genes: mcab:HXZ27_26585 or rle:pRL90242 or mmin:MMIN_33720 or pnp:IJ22_00430 or pam:PANA_1376 or mfj:MFLOJ_27320 or azr:CJ010_11095 or calo:Cal7507_1273 or bbt:BBta_4737 or calo:Cal7507_0667 or nfl:COO91_10198 or toq:HCG51_03675 or nsh:GXM_07459

2. Sulfite:ferricytochrome-c oxidoreductase, EC 1.8.2.1
   H2O + Sulfite + 2 Cytochrome c3+ ⇌ Sulfate + 3 H+ + 2 Cytochrome c2+  (cytosol)
   Genes: muz:H4N58_11415 or pue:FV140_19685

3. Sulfite oxidase, EC 1.8.3.1
   H2O + O2 + Sulfite → H2O2 + Sulfate + H+  (cytosol)
   Genes: samb:SAM23877_0952 or rhw:BFN03_14870 or pbf:CFX0092_A1749

4. thiosulfate:cyanide sulfurtranserase, EC 2.8.1.1
   HCN + H2S2O3 ⇌ Thiocyanate + H+ + Sulfite  (cytosol)
   Genes: gob:Gobs_1776 or mmal:CKJ54_03240 or mpa:MAP_3402 or rop:ROP_30000 or mshg:MSG_03223

5. Phosphoadenylyl-Sulfate Reductase (Thioredoxin), EC 1.8.4.8
   3-phosphoadenylylsulfate + trdrd ⇌ Adenosine 3-5-bisphosphate + H+ + Sulfite + trdox  (cytosol)
   Genes: mkn:MKAN_04970 or mev:Metev_2254

6. Sulfite Reductase (Ferredoxin), EC 1.8.7.1
   6 H+ + Sulfite + 6 Reducedferredoxin ⇌ 3 H2O + H2S + 6 Oxidizedferredoxin  (cytosol)
   Genes: mfj:MFLOJ_53160

7. thiosulfate:6-decylubiquinone oxidoreductase, EC 1.8.5.2
   Decylubiquinone + 2 H2S2O3 ⇌ Decylubiquinol + Tetrathionate  (cytosol)
   Genes: plak:A1s21155_01840

8. 3'-Phospho-5'-Adenylyl Sulfate 3'-Phosphohydrolase, EC 3.1.3.7
   H2O + 3-phosphoadenylylsulfate → Phosphate + APS  (cytosol)
   Genes: mgro:FZ046_25370 or mshg:MSG_01729 or rhw:BFN03_11390 or mfj:MFLOJ_02070

9. Methanesulfonate,Nadh:Oxygen Oxidoreductase, EC 1.14.13.111
   methanesulfonate + NADH + O2 + H+ → H2O + NAD + Formaldehyde + Sulfite  (cytosol)
   Genes: gpo:GPOL_c08460 or mshg:MSG_02602

Genes: mcab:HXZ27_26585, rle:pRL90242, mmin:MMIN_33720, pnp:IJ22_00430, pam:PANA_1376, mfj:MFLOJ_27320, azr:CJ010_11095, calo:Cal7507_1273, bbt:BBta_4737, calo:Cal7507_0667, nfl:COO91_10198, toq:HCG51_03675, nsh:GXM_07459, plak:A1s21155_01840, muz:H4N58_11415, pue:FV140_19685, samb:SAM23877_0952, rhw:BFN03_14870, pbf:CFX0092_A1749, gob:Gobs_1776, mmal:CKJ54_03240, mpa:MAP_3402, rop:ROP_30000, mshg:MSG_03223, mgro:FZ046_25370, mshg:MSG_01729, rhw:BFN03_11390, mfj:MFLOJ_02070, gpo:GPOL_c08460, mshg:MSG_02602, mkn:MKAN_04970, mev:Metev_2254, mfj:MFLOJ_53160